One subsystem of unknown_taxon_SEED_model (freiburgermsu/CommScores), a genome-scale metabolic model of an organism or community that the file does not name: 5 reactions and 15 genes.
The model file names no subsystems; reactions are grouped by the subsystem or pathway that their identifiers have in BiGG, VMH, KEGG or MetaCyc, so a group may be only a fragment of its pathway.

1. thiosulfate:cyanide sulfurtranserase, EC 2.8.1.1
   HCN + H2S2O3 ⇌ H+ + Sulfite + Thiocyanate  (cytosol)
   Genes: (Ecoli_S20_assembly.RAST.CDS.3073 or Ecoli_S20_assembly.RAST.CDS.3073_mRNA) or (Ecoli_S20_assembly.RAST.CDS.163 or Ecoli_S20_assembly.RAST.CDS.163_mRNA)

2. hydrogen-sulfide:NADP+ oxidoreductase, EC 1.8.1.2, 1.8.2.2
   3 NADPH + 3 H+ + Sulfite → 3 H2O + 3 NADP + H2S  (cytosol)
   Genes: (Ecoli_S20_assembly.RAST.CDS.1323 or Ecoli_S20_assembly.RAST.CDS.1323_mRNA) and (Ecoli_S20_assembly.RAST.CDS.1324 or Ecoli_S20_assembly.RAST.CDS.1324_mRNA)

3. 3 Phospho 5 adenylyl sulfate 3 phosphohydrolase, EC 3.1.3.7
   H2O + 3-phosphoadenylylsulfate → Phosphate + APS  (cytosol)
   Genes: Ecoli_S20_assembly.RAST.CDS.1007 or Ecoli_S20_assembly.RAST.CDS.1007_mRNA

4. adenosine 3 5 bisphosphate sulfite oxidized thioredoxin oxidoreductase 3 phosphoadenosine 5 phosphosulfate forming, EC 1.8.4.8
   3-phosphoadenylylsulfate + trdrd → Adenosine 3-5-bisphosphate + H+ + Sulfite + trdox  (cytosol)
   Genes: Ecoli_S20_assembly.RAST.CDS.3419 or (Ecoli_S20_assembly.RAST.CDS.1325 or Ecoli_S20_assembly.RAST.CDS.1325_mRNA)

5. FMNH2-dependent monooxygenase (methanesulfonate), EC 1.14.14.34
   O2 + FMNH2 + methanesulfonate → H2O + FMN + Formaldehyde + H+ + Sulfite  (cytosol)
   Genes: Ecoli_S20_assembly.RAST.CDS.443 or Ecoli_S20_assembly.RAST.CDS.443_mRNA

Genes: Ecoli_S20_assembly.RAST.CDS.3073, Ecoli_S20_assembly.RAST.CDS.3073_mRNA, Ecoli_S20_assembly.RAST.CDS.163, Ecoli_S20_assembly.RAST.CDS.163_mRNA, Ecoli_S20_assembly.RAST.CDS.1007, Ecoli_S20_assembly.RAST.CDS.1007_mRNA, Ecoli_S20_assembly.RAST.CDS.3419, Ecoli_S20_assembly.RAST.CDS.1325, Ecoli_S20_assembly.RAST.CDS.1325_mRNA, Ecoli_S20_assembly.RAST.CDS.443, Ecoli_S20_assembly.RAST.CDS.443_mRNA, Ecoli_S20_assembly.RAST.CDS.1323, Ecoli_S20_assembly.RAST.CDS.1323_mRNA, Ecoli_S20_assembly.RAST.CDS.1324, Ecoli_S20_assembly.RAST.CDS.1324_mRNA

Subsystem: Sulfur metabolism